Pathway: Biosynthesis of cofactors - Phaeobacter sp. LSS9 (part 1 of 2)
KEGG pathway phq01240
Organism: Phaeobacter sp. LSS9 (Prokaryotes > Bacteria > Alphaproteobacteria > Phaeobacter)
The steps and any description are KEGG's general ones. This genome's genes are matched to them by orthology.
Class: Pathway map

[Cobalamin biosynthesis, aerobic, uroporphyrinogen III => precorrin 2 => cobyrinate a,c-diamide (module M00925, complete in this genome)]
Step 1: Uroporphyrinogen III => Precorrin 2. 2 S-Adenosyl-L-methionine + Uroporphyrinogen III <=> 2 S-Adenosyl-L-homocysteine + Precorrin 2 (R03194, EC 2.1.1.107). Catalysed by uroporphyrin-III C-methyltransferase: cobA (D1820_05830), cobA (D1820_17145).
Step 2: Precorrin 2 => Precorrin 3A. S-Adenosyl-L-methionine + Precorrin 2 <=> S-Adenosyl-L-homocysteine + Precorrin 3A + H+ (R03948, EC 2.1.1.130). Catalysed by precorrin-2/cobalt-factor-2 C20-methyltransferase: D1820_17180.
Step 3: Precorrin 3A => Precorrin 3B. Precorrin 3A + Oxygen + NADH + H+ <=> Precorrin 3B + NAD+ + H2O (R05217, EC 1.14.13.83). Catalysed by precorrin-3B synthase: cobG (D1820_17190).
Step 4: Precorrin 3B => Precorrin 4. S-Adenosyl-L-methionine + Precorrin 3B <=> S-Adenosyl-L-homocysteine + Precorrin 4 (R05180, EC 2.1.1.131). Catalysed by precorrin-3B C17-methyltransferase / cobalt-factor III methyltransferase: cobJ (D1820_17175).
Step 5: Precorrin 4 => Precorrin 5. S-Adenosyl-L-methionine + Precorrin 4 <=> S-Adenosyl-L-homocysteine + Precorrin 5 (R05181, EC 2.1.1.133). Catalysed by precorrin-4/cobalt-precorrin-4 C11-methyltransferase: cobM (D1820_17155).
Step 6: Precorrin 5 => Precorrin 6X. Precorrin 6X + Acetate + S-Adenosyl-L-homocysteine <=> Precorrin 5 + S-Adenosyl-L-methionine + H2O (R05219, EC 2.1.1.152). Catalysed by precorrin-6A synthase: D1820_17135.
Step 7: Precorrin 6X => Precorrin 6Y. Precorrin 6Y + NADP+ <=> Precorrin 6X + NADPH + H+ (R05150, EC 1.3.1.54). Catalysed by precorrin-6A/cobalt-precorrin-6A reductase: D1820_17170.
Step 8: Precorrin 6Y => Precorrin 8X. 2 S-Adenosyl-L-methionine + Precorrin 6Y <=> 2 S-Adenosyl-L-homocysteine + Precorrin 8X + CO2 (R05149, EC 2.1.1.132). Catalysed by precorrin-6B C5,15-methyltransferase / cobalt-precorrin-6B C5,C15-methyltransferase: cbiE (D1820_17165).
Step 9: Precorrin 8X <=> Hydrogenobyrinate (R05177, EC 5.4.99.61). Catalysed by precorrin-8X/cobalt-precorrin-8 methylmutase: D1820_17185.
Step 10: Hydrogenobyrinate => Hydrogenobyrinate a,c diamide. Hydrogenobyrinate + 2 L-Glutamine + 2 ATP + 2 H2O <=> Hydrogenobyrinate a,c diamide + 2 Orthophosphate + 2 L-Glutamate + 2 ADP (R05224, EC 6.3.5.9). Catalysed by cobyrinic acid a,c-diamide synthase: D1820_17150.
Step 11: Hydrogenobyrinate a,c diamide => Cob(II)yrinate a,c diamide. Hydrogenobyrinate a,c diamide + Cobalt ion + ATP + H2O <=> Cob(II)yrinate a,c diamide + Orthophosphate + ADP + H+ (R05227, EC 6.6.1.2). Catalysed by cobaltochelatase CobN: cobN (D1820_17195); cobaltochelatase CobS: cobS (D1820_00660); cobaltochelatase CobT: cobT (D1820_00650).

[Cobalamin biosynthesis, cobyrinate a,c-diamide => cobalamin (module M00122, complete in this genome)]
Step 1: Cob(II)yrinate a,c diamide => Adenosyl cobyrinate a,c diamide. 2 ATP + 2 Cob(II)yrinate a,c diamide + [Reduced NADPH---hemoprotein reductase] <=> 2 Triphosphate + 2 Adenosyl cobyrinate a,c diamide + [Oxidized NADPH---hemoprotein reductase] (R12184, EC 2.5.1.17). Catalysed by cob(I)alamin adenosyltransferase: D1820_10465; cob(I)alamin adenosyltransferase: cobO (D1820_17210).
Step 2: Adenosyl cobyrinate a,c diamide => Adenosyl cobyrinate hexaamide. Adenosyl cobyrinate a,c diamide + 4 L-Glutamine + 4 ATP + 4 H2O <=> Adenosyl cobyrinate hexaamide + 4 L-Glutamate + 4 Orthophosphate + 4 ADP (R05225, EC 6.3.5.10). Catalysed by adenosylcobyric acid synthase: D1820_06895.
Step 3: Adenosyl cobyrinate hexaamide => Adenosyl cobinamide. ATP + Adenosyl cobyrinate hexaamide + (R)-1-Aminopropan-2-ol <=> ADP + Orthophosphate + Adenosyl cobinamide (R07302, EC 6.3.1.10). Catalysed by cobalamin biosynthesis protein CobC: D1820_10680; adenosylcobinamide-phosphate synthase: D1820_10685.
Step 4: Adenosyl cobinamide => Adenosyl cobinamide phosphate. Adenosyl cobinamide + ATP <=> Adenosyl cobinamide phosphate + ADP (R05221, EC 2.7.1.156). Catalysed by adenosylcobinamide kinase / adenosylcobinamide-phosphate guanylyltransferase: D1820_08040. Alternatively: Adenosyl cobinamide + GTP <=> Adenosyl cobinamide phosphate + GDP (R06558, EC 2.7.1.156). Catalysed by adenosylcobinamide kinase / adenosylcobinamide-phosphate guanylyltransferase: D1820_08040.
- Alternative to steps 3-4: Adenosyl cobyrinate hexaamide => Adenosyl cobinamide phosphate. Adenosyl cobyrinate hexaamide + D-1-Aminopropan-2-ol O-phosphate + ATP <=> Adenosyl cobinamide phosphate + ADP + Orthophosphate (R06529, EC 6.3.1.10). Catalysed by cobalamin biosynthesis protein CobC: D1820_10680; adenosylcobinamide-phosphate synthase: D1820_10685.
Step 5: Adenosyl cobinamide phosphate => Adenosine-GDP-cobinamide. Adenosyl cobinamide phosphate + GTP <=> Adenosine-GDP-cobinamide + Diphosphate (R05222, EC 2.7.7.62). Catalysed by adenosylcobinamide kinase / adenosylcobinamide-phosphate guanylyltransferase: D1820_08040.
Step 6: New starting compound: Dimethylbenzimidazole => N1-(5-Phospho-alpha-D-ribosyl)-5,6-dimethylbenzimidazole. Nicotinate D-ribonucleotide + Dimethylbenzimidazole <=> Nicotinate + N1-(5-Phospho-alpha-D-ribosyl)-5,6-dimethylbenzimidazole + H+ (R04148, EC 2.4.2.21). Catalysed by nicotinate-nucleotide--dimethylbenzimidazole phosphoribosyltransferase: cobT (D1820_16820).
Step 7: N1-(5-Phospho-alpha-D-ribosyl)-5,6-dimethylbenzimidazole => alpha-Ribazole. N1-(5-Phospho-alpha-D-ribosyl)-5,6-dimethylbenzimidazole + H2O <=> alpha-Ribazole + Orthophosphate (R04594, EC 3.1.3.73). Catalysed by alpha-ribazole phosphatase: D1820_08045.
Step 8: Adenosine-GDP-cobinamide + alpha-Ribazole => Cobamide coenzyme. Cobamide coenzyme + GMP <=> Adenosine-GDP-cobinamide + alpha-Ribazole (R05223, EC 2.7.8.26). Catalysed by adenosylcobinamide-GDP ribazoletransferase: cobS (D1820_16815).

[Pimeloyl-ACP biosynthesis, BioC-BioH pathway, malonyl-ACP => pimeloyl-ACP (module M00572, complete in this genome)]
Step 1: Malonyl-[acyl-carrier protein] => Malonyl-[acp] methyl ester. S-Adenosyl-L-methionine + Malonyl-[acyl-carrier protein] <=> S-Adenosyl-L-homocysteine + Malonyl-[acp] methyl ester (R09543, EC 2.1.1.197). Catalysed by malonyl-CoA O-methyltransferase: D1820_00355.
Step 2: Malonyl-[acp] methyl ester => 3-Ketoglutaryl-[acp] methyl ester. Malonyl-[acp] methyl ester + Malonyl-[acyl-carrier protein] <=> 3-Ketoglutaryl-[acp] methyl ester + CO2 + Acyl-carrier protein (R10115, EC 2.3.1.179, 2.3.1.41). Catalysed by 3-oxoacyl-[acyl-carrier-protein] synthase I: D1820_15185; 3-oxoacyl-[acyl-carrier-protein] synthase II: fabF (D1820_04850).
Step 3: 3-Ketoglutaryl-[acp] methyl ester => 3-Hydroxyglutaryl-[acp] methyl ester. 3-Ketoglutaryl-[acp] methyl ester + NADPH + H+ <=> 3-Hydroxyglutaryl-[acp] methyl ester + NADP+ (R10116, EC 1.1.1.100). Catalysed by 3-oxoacyl-[acyl-carrier protein] reductase: D1820_01080, fabG (D1820_04870), D1820_13530.
Step 4: 3-Hydroxyglutaryl-[acp] methyl ester => Enoylglutaryl-[acp] methyl ester. 3-Hydroxyglutaryl-[acp] methyl ester <=> Enoylglutaryl-[acp] methyl ester + H2O (R10117, EC 4.2.1.59). Catalysed by 3-hydroxyacyl-[acyl-carrier-protein] dehydratase: fabZ (D1820_03140).
Step 5: Enoylglutaryl-[acp] methyl ester => Glutaryl-[acp] methyl ester. Enoylglutaryl-[acp] methyl ester + NADPH + H+ <=> Glutaryl-[acp] methyl ester + NADP+ (R10118, EC 1.3.1.10). Catalysed by enoyl-[acyl-carrier protein] reductase I: fabI (D1820_04375), D1820_15180.
Step 6: Glutaryl-[acp] methyl ester => 3-Ketopimeloyl-[acp] methyl ester. Glutaryl-[acp] methyl ester + Malonyl-[acyl-carrier protein] <=> 3-Ketopimeloyl-[acp] methyl ester + CO2 + Acyl-carrier protein (R10119, EC 2.3.1.179, 2.3.1.41). Catalysed by 3-oxoacyl-[acyl-carrier-protein] synthase I: D1820_15185; 3-oxoacyl-[acyl-carrier-protein] synthase II: fabF.
Step 7: 3-Ketopimeloyl-[acp] methyl ester => 3-Hydroxypimeloyl-[acp] methyl ester. 3-Ketopimeloyl-[acp] methyl ester + NADPH + H+ <=> 3-Hydroxypimeloyl-[acp] methyl ester + NADP+ (R10120, EC 1.1.1.100). Catalysed by 3-oxoacyl-[acyl-carrier protein] reductase: D1820_01080, fabG, D1820_13530.
Step 8: 3-Hydroxypimeloyl-[acp] methyl ester => Enoylpimeloyl-[acp] methyl ester. 3-Hydroxypimeloyl-[acp] methyl ester <=> Enoylpimeloyl-[acp] methyl ester + H2O (R10121, EC 4.2.1.59). Catalysed by 3-hydroxyacyl-[acyl-carrier-protein] dehydratase: fabZ.
Step 9: Enoylpimeloyl-[acp] methyl ester => Pimeloyl-[acyl-carrier protein] methyl ester. Enoylpimeloyl-[acp] methyl ester + NADPH + H+ <=> Pimeloyl-[acyl-carrier protein] methyl ester + NADP+ (R10122, EC 1.3.1.10). Catalysed by enoyl-[acyl-carrier protein] reductase I: fabI, D1820_15180.
Step 10: Pimeloyl-[acyl-carrier protein] methyl ester => Pimeloyl-[acyl-carrier protein]. Pimeloyl-[acyl-carrier protein] methyl ester + H2O <=> Pimeloyl-[acyl-carrier protein] + Methanol (R09725, EC 3.1.1.85). Catalysed by pimeloyl-[acyl-carrier protein] methyl ester esterase: D1820_00350.

[NAD biosynthesis, aspartate => quinolinate => NAD (module M00115, complete in this genome)]
Step 1: L-Aspartate => Iminoaspartate. L-Aspartate + Oxygen <=> Iminoaspartate + Hydrogen peroxide (R00481, EC 1.4.3.16). Catalysed by L-aspartate oxidase: D1820_08600. Alternatively: L-Aspartate + NAD+ <=> Iminoaspartate + NADH + H+ (R07410, EC 1.4.1.21). Catalysed by aspartate dehydrogenase: D1820_18860. Alternatively: L-Aspartate + NADP+ <=> Iminoaspartate + NADPH + H+ (R07407, EC 1.4.1.21). Catalysed by aspartate dehydrogenase: D1820_18860.
Step 2: Iminoaspartate => Quinolinate. Quinolinate + 2 H2O + Orthophosphate <=> Iminoaspartate + Glycerone phosphate (R04292, EC 2.5.1.72). Catalysed by quinolinate synthase: nadA (D1820_08595).
Step 3: Quinolinate => Nicotinate D-ribonucleotide. Nicotinate D-ribonucleotide + Diphosphate + CO2 <=> Quinolinate + 5-Phospho-alpha-D-ribose 1-diphosphate (R03348, EC 2.4.2.19). Catalysed by nicotinate-nucleotide pyrophosphorylase (carboxylating): nadC (D1820_08605).
Step 4: Nicotinate D-ribonucleotide => Deamino-NAD+. ATP + Nicotinate D-ribonucleotide <=> Diphosphate + Deamino-NAD+ (R03005, EC 2.7.7.18). Catalysed by nicotinate-nucleotide adenylyltransferase: D1820_07835.
Step 5: Deamino-NAD+ => NAD+. ATP + Deamino-NAD+ + Ammonia <=> AMP + Diphosphate + NAD+ (R00189, EC 6.3.1.5). Catalysed by NAD+ synthase: D1820_07930.

[Pyrimidine ribonucleotide biosynthesis, UMP => UDP/UTP,CDP/CTP (module M00052, complete in this genome)]
Step 1: UMP <=> UDP. ATP + UMP <=> ADP + UDP (R00158, EC 2.7.4.22). Catalysed by uridylate kinase: D1820_03100.
Step 2: UDP <=> UTP. ATP + UDP <=> ADP + UTP (R00156, EC 2.7.4.6). Catalysed by nucleoside-diphosphate kinase: D1820_05300.
Step 3: UTP => CTP. ATP + UTP + Ammonia <=> ADP + Orthophosphate + CTP (R00571, EC 6.3.4.2). Catalysed by CTP synthase: D1820_06845. Alternatively: ATP + UTP + L-Glutamine + H2O <=> ADP + Orthophosphate + CTP + L-Glutamate (R00573, EC 6.3.4.2). Catalysed by CTP synthase: D1820_06845.
Step 4: CTP <=> CDP. ATP + CDP <=> ADP + CTP (R00570, EC 2.7.4.6). Catalysed by nucleoside-diphosphate kinase: D1820_05300.

[Coenzyme A biosynthesis, pantothenate => CoA (module M00120, complete in this genome)]
Step 1: Pantothenate => D-4'-Phosphopantothenate. ATP + Pantothenate <=> ADP + D-4'-Phosphopantothenate (R03018, EC 2.7.1.33). Catalysed by type III pantothenate kinase: D1820_01040.
Step 2: D-4'-Phosphopantothenate => (R)-4'-Phosphopantothenoyl-L-cysteine. CTP + D-4'-Phosphopantothenate + L-Cysteine <=> CMP + Diphosphate + (R)-4'-Phosphopantothenoyl-L-cysteine (R04231, EC 6.3.2.5). Catalysed by phosphopantothenoylcysteine decarboxylase / phosphopantothenate---cysteine ligase: coaBC (D1820_08025).
Step 3: (R)-4'-Phosphopantothenoyl-L-cysteine => Pantetheine 4'-phosphate. (R)-4'-Phosphopantothenoyl-L-cysteine <=> Pantetheine 4'-phosphate + CO2 (R03269, EC 4.1.1.36). Catalysed by phosphopantothenoylcysteine decarboxylase / phosphopantothenate---cysteine ligase: coaBC.
Step 4: Pantetheine 4'-phosphate => Dephospho-CoA. ATP + Pantetheine 4'-phosphate <=> Diphosphate + Dephospho-CoA (R03035, EC 2.7.7.3). Catalysed by pantetheine-phosphate adenylyltransferase: D1820_04590.
Step 5: Dephospho-CoA => CoA. ATP + Dephospho-CoA <=> ADP + CoA (R00130, EC 2.7.1.24). Catalysed by dephospho-CoA kinase: coaE (D1820_12550).

[Biotin biosynthesis, pimeloyl-ACP/CoA => biotin (module M00123, complete in this genome)]
Step 1: Pimeloyl-[acyl-carrier protein] => 8-Amino-7-oxononanoate. Pimeloyl-[acyl-carrier protein] + L-Alanine <=> 8-Amino-7-oxononanoate + Acyl-carrier protein + CO2 (R10124, EC 2.3.1.47). Catalysed by 8-amino-7-oxononanoate synthase: D1820_00335.
Step 2: New starting compound: Pimeloyl-CoA => 8-Amino-7-oxononanoate. Pimeloyl-CoA + L-Alanine <=> 8-Amino-7-oxononanoate + CoA + CO2 (R03210, EC 2.3.1.47). Catalysed by 8-amino-7-oxononanoate synthase: D1820_00335.
Step 3: 8-Amino-7-oxononanoate => 7,8-Diaminononanoate. S-Adenosyl-L-methionine + 8-Amino-7-oxononanoate <=> S-Adenosyl-4-methylthio-2-oxobutanoate + 7,8-Diaminononanoate (R03231, EC 2.6.1.62). Catalysed by adenosylmethionine---8-amino-7-oxononanoate aminotransferase: bioA (D1820_00345).
Step 4: 7,8-Diaminononanoate => Dethiobiotin. ATP + 7,8-Diaminononanoate + CO2 <=> ADP + Orthophosphate + Dethiobiotin (R03182, EC 6.3.3.3). Catalysed by dethiobiotin synthetase: bioD (D1820_00340).
Step 5: Dethiobiotin => Biotin. Dethiobiotin + Sulfur donor + 2 S-Adenosyl-L-methionine + 2 e- + 2 H+ <=> Biotin + 2 L-Methionine + 2 5'-Deoxyadenosine (R01078, EC 2.8.1.6). Catalysed by biotin synthase: bioB (D1820_00330).

[Molybdenum cofactor biosynthesis, GTP => molybdenum cofactor (module M00880, complete in this genome)]
Step 1: GTP => (8S)-3',8-Cyclo-7,8-dihydroguanosine 5'-triphosphate. GTP + S-Adenosyl-L-methionine + Reduced acceptor <=> (8S)-3',8-Cyclo-7,8-dihydroguanosine 5'-triphosphate + 5'-Deoxyadenosine + L-Methionine + Acceptor (R09394, EC 4.1.99.22). Catalysed by GTP 3',8-cyclase: moaA (D1820_00860).
Step 2: (8S)-3',8-Cyclo-7,8-dihydroguanosine 5'-triphosphate => Precursor Z. (8S)-3',8-Cyclo-7,8-dihydroguanosine 5'-triphosphate + H2O <=> Precursor Z + Diphosphate (R11372, EC 4.6.1.17). Catalysed by cyclic pyranopterin monophosphate synthase: moaC (D1820_04430).
Step 3: Precursor Z => Molybdopterin. Precursor Z + 2 Thiocarboxy-[sulfur-carrier protein] <=> Molybdopterin + 2 Sulfur-carrier protein (R09395, EC 2.8.1.12). Catalysed by molybdopterin synthase catalytic subunit: D1820_14305.
Step 4: Molybdopterin => Adenylated molybdopterin. ATP + Molybdopterin <=> Diphosphate + Adenylated molybdopterin (R09726, EC 2.7.7.75). Catalysed by molybdopterin adenylyltransferase: moaB (D1820_14385).
Step 5: Adenylated molybdopterin => Molybdoenzyme molybdenum cofactor. Adenylated molybdopterin + Molybdate <=> Molybdoenzyme molybdenum cofactor + AMP + H2O (R09735, EC 2.10.1.1). Catalysed by molybdopterin molybdotransferase: D1820_04435, D1820_14480.

[Adenine ribonucleotide biosynthesis, IMP => ADP,ATP (module M00049, complete in this genome)]
Step 1: IMP => N6-(1,2-Dicarboxyethyl)-AMP. GTP + IMP + L-Aspartate <=> GDP + Orthophosphate + N6-(1,2-Dicarboxyethyl)-AMP (R01135, EC 6.3.4.4). Catalysed by adenylosuccinate synthase: D1820_06805.
Step 2: N6-(1,2-Dicarboxyethyl)-AMP => AMP. N6-(1,2-Dicarboxyethyl)-AMP <=> Fumarate + AMP (R01083, EC 4.3.2.2). Catalysed by adenylosuccinate lyase: D1820_04990.
Step 3: AMP => ADP. ATP + AMP <=> 2 ADP (R00127, EC 2.7.4.3). Catalysed by adenylate kinase: D1820_02500, D1820_10175.
Step 4: ADP => ATP. ATP + NDP <=> ADP + Nucleoside triphosphate (R00331, EC 2.7.4.6). Catalysed by nucleoside-diphosphate kinase: D1820_05300.

[C1-unit interconversion, prokaryotes (module M00140, complete in this genome)]
Step 1: Tetrahydrofolate => 5,10-Methylenetetrahydrofolate. 5,10-Methylenetetrahydrofolate + Glycine + H2O <=> Tetrahydrofolate + L-Serine (R00945, EC 2.1.2.1). Catalysed by glycine hydroxymethyltransferase: D1820_01965, D1820_07180.
Step 2: 5,10-Methylenetetrahydrofolate <=> 5,10-Methenyltetrahydrofolate. 5,10-Methylenetetrahydrofolate + NADP+ <=> 5,10-Methenyltetrahydrofolate + NADPH (R01220, EC 1.5.1.5). Catalysed by methylenetetrahydrofolate dehydrogenase (NADP+) / methenyltetrahydrofolate cyclohydrolase: folD (D1820_16115).
Step 3: 5,10-Methenyltetrahydrofolate <=> 10-Formyltetrahydrofolate. 5,10-Methenyltetrahydrofolate + H2O <=> 10-Formyltetrahydrofolate + H+ (R01655, EC 3.5.4.9). Catalysed by methylenetetrahydrofolate dehydrogenase (NADP+) / methenyltetrahydrofolate cyclohydrolase: folD.
Step 4: 10-Formyltetrahydrofolate => Tetrahydrofolate. Tetrahydrofolate + Formate + ATP <=> ADP + Orthophosphate + 10-Formyltetrahydrofolate (R00943, EC 6.3.4.3). Catalysed by formate--tetrahydrofolate ligase: D1820_16105.

[Lipoic acid biosynthesis, plants and bacteria, octanoyl-ACP => dihydrolipoyl-E2/H (module M00881, complete in this genome)]
Step 1: Octanoyl-[acp] => [Lipoyl-carrier protein E2]-N6-octanoyl-L-lysine. Octanoyl-[acp] + Lipoyl-carrier protein E2 <=> [Lipoyl-carrier protein E2]-N6-octanoyl-L-lysine + Acyl-carrier protein (R12427, EC 2.3.1.181). Catalysed by lipoyl(octanoyl) transferase: lipB (D1820_16475).
Step 2: [Lipoyl-carrier protein E2]-N6-octanoyl-L-lysine => Enzyme N6-(dihydrolipoyl)lysine. [Lipoyl-carrier protein E2]-N6-octanoyl-L-lysine + [Fe-S] cluster scaffold protein carrying a [4Fe-4S]2+ cluster + 2 S-Adenosyl-L-methionine + 2 Reduced [2Fe-2S] ferredoxin + 8 H+ <=> Enzyme N6-(dihydrolipoyl)lysine + [Fe-S] cluster scaffold protein + 2 Hydrogen sulfide + 4 Fe2+ + 2 L-Methionine + 2 5'-Deoxyadenosine + 2 Oxidized [2Fe-2S] ferredoxin (R12423, EC 2.8.1.8). Catalysed by lipoyl synthase: lipA (D1820_03325), lipA (D1820_18740).
Step 3: From the substrate of step 1: Octanoyl-[acp] => [Glycine cleavage system H]-N6-octanoyl-L-lysine. Octanoyl-[acp] + Glycine cleavage system H <=> [Glycine cleavage system H]-N6-octanoyl-L-lysine + Acyl-carrier protein (R12428, EC 2.3.1.181). Catalysed by lipoyl(octanoyl) transferase: lipB.
Step 4: [Glycine cleavage system H]-N6-octanoyl-L-lysine => Dihydrolipoylprotein. [Glycine cleavage system H]-N6-octanoyl-L-lysine + [Fe-S] cluster scaffold protein carrying a [4Fe-4S]2+ cluster + 2 S-Adenosyl-L-methionine + 2 Reduced [2Fe-2S] ferredoxin + 8 H+ <=> Dihydrolipoylprotein + [Fe-S] cluster scaffold protein + 2 Hydrogen sulfide + 4 Fe2+ + 2 L-Methionine + 2 5'-Deoxyadenosine + 2 Oxidized [2Fe-2S] ferredoxin (R12424, EC 2.8.1.8). Catalysed by lipoyl synthase: lipA.

[Cobalamin biosynthesis, anaerobic, uroporphyrinogen III => sirohydrochlorin => cobyrinate a,c-diamide (module M00924, partly present)]
Step 1: Uroporphyrinogen III => Precorrin 2. Reaction R03194 (cobA), as in step 1 of module M00925.
Step 2: Precorrin 2 => Sirohydrochlorin. Reaction R03947. No gene is listed for this step.
Step 3: Sirohydrochlorin => Cobalt-sirohydrochlorin. Reaction R05807. No gene is listed for this step.
Step 4: Cobalt-sirohydrochlorin => Cobalt-factor III. Cobalt-sirohydrochlorin + S-Adenosyl-L-methionine <=> Cobalt-factor III + S-Adenosyl-L-homocysteine (R05808, EC 2.1.1.151). Catalysed by precorrin-2/cobalt-factor-2 C20-methyltransferase: D1820_17180.
Step 5: Cobalt-factor III => Cobalt-precorrin 4. S-Adenosyl-L-methionine + Cobalt-factor III + Reduced acceptor <=> S-Adenosyl-L-homocysteine + Cobalt-precorrin 4 + Acceptor (R11580, EC 2.1.1.272). Catalysed by precorrin-3B C17-methyltransferase / cobalt-factor III methyltransferase: cobJ.
Step 6: Cobalt-precorrin 4 => Cobalt-precorrin 5A. Cobalt-precorrin 4 + S-Adenosyl-L-methionine <=> Cobalt-precorrin 5A + S-Adenosyl-L-homocysteine (R05810, EC 2.1.1.271). Catalysed by precorrin-4/cobalt-precorrin-4 C11-methyltransferase: cobM.
Step 7: Cobalt-precorrin 5A => Cobalt-precorrin 5B. Cobalt-precorrin 5A + H2O <=> Cobalt-precorrin 5B + Acetaldehyde (R07772, EC 3.7.1.12). Catalysed by cobalt-precorrin 5A hydrolase: D1820_17160.
Step 8: Cobalt-precorrin 5B => Cobalt-precorrin 6. Reaction R07773. No gene is listed for this step.
Step 9: Cobalt-precorrin 6 => Cobalt-dihydro-precorrin 6. Cobalt-precorrin 6 + NADH + H+ <=> Cobalt-dihydro-precorrin 6 + NAD+ (R05812, EC 1.3.1.106). Catalysed by precorrin-6A/cobalt-precorrin-6A reductase: D1820_17170.
Step 10: Cobalt-dihydro-precorrin 6 => Cobalt-precorrin 7. Cobalt-dihydro-precorrin 6 + S-Adenosyl-L-methionine <=> Cobalt-precorrin 7 + S-Adenosyl-L-homocysteine + CO2 (R07774, EC 2.1.1.196). Catalysed by precorrin-6B C5,15-methyltransferase / cobalt-precorrin-6B C5,C15-methyltransferase: cbiE.
Step 11: Cobalt-precorrin 7 => Cobalt-precorrin 8. Cobalt-precorrin 7 + S-Adenosyl-L-methionine <=> Cobalt-precorrin 8 + S-Adenosyl-L-homocysteine (R07775, EC 2.1.1.289). Catalysed by precorrin-6B C5,15-methyltransferase / cobalt-precorrin-6B C5,C15-methyltransferase: cbiE.
Step 12: Cobalt-precorrin 8 <=> Cobyrinate (R05814, EC 5.4.99.60). Catalysed by precorrin-8X/cobalt-precorrin-8 methylmutase: D1820_17185.
Step 13: Cobyrinate => Cob(II)yrinate a,c diamide. Cobyrinate + 2 L-Glutamine + 2 ATP + 2 H2O <=> Cob(II)yrinate a,c diamide + 2 L-Glutamate + 2 ADP + 2 Orthophosphate (R05815, EC 6.3.5.11). Catalysed by cobyrinic acid a,c-diamide synthase: D1820_17150.

[Heme biosynthesis, plants and bacteria, glutamate => heme (module M00121, partly present)]
Step 1: L-Glutamate => L-Glutamyl-tRNA(Glu). tRNA(Glu) + L-Glutamate + ATP <=> L-Glutamyl-tRNA(Glu) + Diphosphate + AMP (R05578, EC 6.1.1.17). Catalysed by glutamyl-tRNA synthetase: D1820_04450, D1820_07920.
Step 2: L-Glutamyl-tRNA(Glu) => (S)-4-Amino-5-oxopentanoate. Reaction R04109. No gene is listed for this step.
Step 3: (S)-4-Amino-5-oxopentanoate => 5-Aminolevulinate. Reaction R02272. No gene is listed for this step.
Step 4: 5-Aminolevulinate => Porphobilinogen. 2 5-Aminolevulinate <=> Porphobilinogen + 2 H2O (R00036, EC 4.2.1.24). Catalysed by porphobilinogen synthase: D1820_03435.
Step 5: Porphobilinogen => Hydroxymethylbilane. 4 Porphobilinogen + H2O <=> Hydroxymethylbilane + 4 Ammonia (R00084, EC 2.5.1.61). Catalysed by hydroxymethylbilane synthase: D1820_09660.
Step 6: Hydroxymethylbilane => Uroporphyrinogen III. Hydroxymethylbilane <=> Uroporphyrinogen III + H2O (R03165, EC 4.2.1.75). Catalysed by uroporphyrinogen-III synthase: D1820_12720.
Step 7: Uroporphyrinogen III => Coproporphyrinogen III. Uroporphyrinogen III <=> Coproporphyrinogen III + 4 CO2 (R03197, EC 4.1.1.37). Catalysed by uroporphyrinogen decarboxylase: D1820_09655.
Step 8: Coproporphyrinogen III => Protoporphyrinogen IX. Coproporphyrinogen III + Oxygen <=> Protoporphyrinogen IX + 2 CO2 + 2 H2O (R03220, EC 1.3.3.3). Catalysed by coproporphyrinogen III oxidase: D1820_09670. Alternatively: Coproporphyrinogen III + 2 S-Adenosyl-L-methionine <=> Protoporphyrinogen IX + 2 CO2 + 2 L-Methionine + 2 5'-Deoxyadenosine (R06895, EC 1.3.98.3). Catalysed by oxygen-independent coproporphyrinogen III oxidase: hemN (D1820_10905).
Step 9: Protoporphyrinogen IX => Protoporphyrin. Protoporphyrinogen IX + 3 Acceptor <=> Protoporphyrin + 3 Reduced acceptor (R12605, EC 1.3.99.-). Catalysed by protoporphyrinogen IX oxidase: D1820_12535.
